v4.1.2 (JBiaggi/GECKO): Biosynthesis of antibiotics (part 2 of 5)
Organism: Yarrowia lipolytica
496 reactions and 200 genes.

- 77.2741 prot_Q6C2Q9 + L-cysteine + O-succinyl-L-homoserine -> H+ + L-cystathionine + succinate in the cytoplasm. O-succinylhomoserine lyase (L-cysteine) (EC 4.4.1.1), encoded by YALI0F05874g. PMID 8511969.
- 6.40393 prot_Q6C2Q9 + H+ + L-cystathionine + succinate -> L-cysteine + O-succinyl-L-homoserine in the cytoplasm. O-succinylhomoserine lyase (L-cysteine) (reversible) (EC 4.4.1.1), encoded by YALI0F05874g. PMID 8511969.
- 0.0230039 prot_Q6C859 + L-serine + THF -> 5,10-methylenetetrahydrofolate + H2O + L-glycine in the cytoplasm. glycine hydroxymethyltransferase (EC 2.1.2.1), encoded by YALI0D22484g. PMID 8852837.
- 0.0224379 prot_Q6C5P5 + 5,10-methylenetetrahydrofolate + H2O + L-glycine -> L-serine + THF in the cytoplasm. glycine hydroxymethyltransferase (reversible) (EC 2.1.2.1), encoded by YALI0E16346g. PMID 8852837.
- 0.0224379 prot_Q6C5P5 + L-serine + THF -> 5,10-methylenetetrahydrofolate + H2O + L-glycine in the cytoplasm. glycine hydroxymethyltransferase (EC 2.1.2.1), encoded by YALI0E16346g. PMID 8852837.
- 3.32377 prot_Q99148 + 5-phosphoribosylamine + ATP + L-glycine -> 5-phospho-ribosyl-glycineamide + ADP + H+ + phosphate in the cytoplasm. phosphoribosylglycinamidine synthetase (EC 6.3.3.1, 6.3.4.13), encoded by YALI0F21010g. Reaction included due to orthology and bidirectional BLAST with S. cerevisiae gene, added by getModelFromHomology
- 0.157847 prot_Q6CAG1 + 10-formyl-THF + 5-phospho-ribosyl-glycineamide -> 5'-phosphoribosyl-N-formylglycineamide + H+ + THF in the cytoplasm. glycinamide ribotide transformylase (EC 2.1.2.2), encoded by YALI0D03069g. Reaction included due to orthology and bidirectional BLAST with S. cerevisiae gene, added by getModelFromHomology
- 7.75195 prot_Q6BZY1 + 5'-phosphoribosyl-N-formylglycineamide + ATP + H2O + L-glutamine -> 5'-phosphoribosyl-N-formylglycineamidine + ADP + H+ + L-glutamate + phosphate in the cytoplasm. 5'-phosphoribosylformyl glycinamidine synthetase (EC 6.3.5.3), encoded by YALI0F30019g. Reaction included due to orthology and bidirectional BLAST with S. cerevisiae gene, added by getModelFromHomology
- 3.32377 prot_Q99148 + 5'-phosphoribosyl-N-formylglycineamidine + ATP -> 5'-phosphoribosyl-5-aminoimidazole + ADP + 2 H+ + phosphate in the cytoplasm. phopshoribosylaminoimidazole synthetase (EC 6.3.3.1, 6.3.4.13), encoded by YALI0F21010g. Reaction included due to orthology and bidirectional BLAST with S. cerevisiae gene, added by getModelFromHomology
- 0.0739788 prot_Q6C551 + 3-(4-hydroxyphenyl)pyruvate + L-glutamate -> 2-oxoglutarate + L-tyrosine in the cytoplasm. tyrosine transaminase (EC 2.6.1.39, 2.6.1.57), encoded by YALI0E20977g. PMID 9491082, 9491083. Reaction included due to orthology and bidirectional BLAST with S. cerevisiae gene, added by getModelFromHomology
- 0.027448 prot_Q6C551 + 2-oxoglutarate + L-tryptophan -> indole-3-pyruvate + L-glutamate in the cytoplasm. tryptophan transaminase (EC 2.6.1.39, 2.6.1.57), encoded by YALI0E20977g. PMID 9491082, 9491083. Reaction included due to orthology and bidirectional BLAST with S. cerevisiae gene, added by getModelFromHomology
- 0.0105721 prot_Q6C120 + 3-methyl-2-oxobutanoate + L-glutamate -> 2-oxoglutarate + L-valine in the cytoplasm. valine transaminase (reversible) (EC 2.6.1.42), encoded by YALI0F19910g. PMID 9748245. Reaction included due to orthology and bidirectional BLAST with S. cerevisiae gene, added by getModelFromHomology
- 0.0269715 prot_Q6C551 + 2-oxoglutarate + L-tyrosine -> 3-(4-hydroxyphenyl)pyruvate + L-glutamate in the cytoplasm. tyrosine transaminase (reversible) (EC 2.6.1.39, 2.6.1.57), encoded by YALI0E20977g. PMID 9491082, 9491083. Reaction included due to orthology and bidirectional BLAST with S. cerevisiae gene, added by getModelFromHomology
- 0.852332 prot_Q6CCZ6 + 3-(4-hydroxyphenyl)pyruvate + L-alanine -> L-tyrosine + pyruvate in the cytoplasm. tyrosine transaminase (EC 2.6.1.57, 2.6.1.7), encoded by YALI0C05258g. PMID 9491082, 9491083. Reaction included due to orthology with S. cerevisiae gene, added by getModelFromHomology
- 0.852332 prot_Q6CCZ6 + L-tyrosine + pyruvate -> 3-(4-hydroxyphenyl)pyruvate + L-alanine in the cytoplasm. tyrosine transaminase (reversible) (EC 2.6.1.57, 2.6.1.7), encoded by YALI0C05258g. PMID 9491082, 9491083. Reaction included due to orthology with S. cerevisiae gene, added by getModelFromHomology
- 0.088858 prot_Q6CA04 + H+ + pyruvate -> acetaldehyde + CO2 in the cytoplasm. pyruvate decarboxylase (EC 4.1.1.-, 4.1.1.1, 4.1.1.43, 4.1.1.74), encoded by YALI0D06930g.
- 0.088858 prot_Q6CA04 + 2 acetaldehyde -> (R)-acetoin in the cytoplasm. acetaldehyde condensation (EC 4.1.1.-, 4.1.1.1, 4.1.1.43, 4.1.1.74), encoded by YALI0D06930g. PMID 12902239.
- 0.0841787 prot_Q6C9L5 + 2 acetaldehyde -> (R)-acetoin in the cytoplasm. acetaldehyde condensation (EC 4.1.1.-, 4.1.1.1, 4.1.1.43, 4.1.1.74), encoded by YALI0D10131g. PMID 12902239.
- 0.088858 prot_Q6CA04 + acetaldehyde + H+ + pyruvate -> (R)-acetoin + CO2 in the cytoplasm. pyruvate decarboxylase (acetoin-forming) (EC 4.1.1.-, 4.1.1.1, 4.1.1.43, 4.1.1.74), encoded by YALI0D06930g. PMID 12902239.
- 0.0841787 prot_Q6C9L5 + acetaldehyde + H+ + pyruvate -> (R)-acetoin + CO2 in the cytoplasm. pyruvate decarboxylase (acetoin-forming) (EC 4.1.1.-, 4.1.1.1, 4.1.1.43, 4.1.1.74), encoded by YALI0D10131g. PMID 12902239.
- 0.00293571 prot_Q6CGX5 + acetaldehyde + H+ + NADH -> ethanol + NAD in the cytoplasm. alcohol dehydrogenase, (acetaldehyde to ethanol) (EC 1.1.1.1), encoded by YALI0A15147g. PMID 12499363.
- 0.003425 prot_Q6CGX5 + ethanol + NAD -> acetaldehyde + H+ + NADH in the cytoplasm. alcohol dehydrogenase (ethanol to acetaldehyde) (EC 1.1.1.1), encoded by YALI0A15147g. PMID 12702265. Reaction included due to orthology with S. cerevisiae gene, added by getModelFromHomology
- 0.00294087 prot_Q6CGT5 + acetaldehyde + H+ + NADH -> ethanol + NAD in the cytoplasm. alcohol dehydrogenase, (acetaldehyde to ethanol) (EC 1.1.1.1), encoded by YALI0A16379g. PMID 12499363.
- 0.00343102 prot_Q6CGT5 + ethanol + NAD -> acetaldehyde + H+ + NADH in the cytoplasm. alcohol dehydrogenase (ethanol to acetaldehyde) (EC 1.1.1.1), encoded by YALI0A16379g. PMID 12702265. Reaction included due to orthology with S. cerevisiae gene, added by getModelFromHomology
- 0.00294667 prot_Q6C7T0 + acetaldehyde + H+ + NADH -> ethanol + NAD in the cytoplasm. alcohol dehydrogenase, (acetaldehyde to ethanol) (EC 1.1.1.1), encoded by YALI0D25630g. PMID 12499363.
- 0.00343778 prot_Q6C7T0 + ethanol + NAD -> acetaldehyde + H+ + NADH in the cytoplasm. alcohol dehydrogenase (ethanol to acetaldehyde) (EC 1.1.1.1), encoded by YALI0D25630g. PMID 12702265. Reaction included due to orthology with S. cerevisiae gene, added by getModelFromHomology
- 0.00298048 prot_Q6C6P0 + acetaldehyde + H+ + NADH -> ethanol + NAD in the cytoplasm. alcohol dehydrogenase, (acetaldehyde to ethanol) (EC 1.1.1.1), encoded by YALI0E07766g. PMID 12499363.
- 0.00347722 prot_Q6C6P0 + ethanol + NAD -> acetaldehyde + H+ + NADH in the cytoplasm. alcohol dehydrogenase (ethanol to acetaldehyde) (EC 1.1.1.1), encoded by YALI0E07766g. PMID 12702265. Reaction included due to orthology with S. cerevisiae gene, added by getModelFromHomology
- 0.00296151 prot_F2Z678 + acetaldehyde + H+ + NADH -> ethanol + NAD in the cytoplasm. alcohol dehydrogenase, (acetaldehyde to ethanol) (EC 1.1.1.1), encoded by YALI0E17787g. PMID 12499363.
- 0.00345509 prot_F2Z678 + ethanol + NAD -> acetaldehyde + H+ + NADH in the cytoplasm. alcohol dehydrogenase (ethanol to acetaldehyde) (EC 1.1.1.1), encoded by YALI0E17787g. PMID 12702265. Reaction included due to orthology with S. cerevisiae gene, added by getModelFromHomology
- 0.0841787 prot_Q6C9L5 + H+ + pyruvate -> acetaldehyde + CO2 in the cytoplasm. pyruvate decarboxylase (EC 4.1.1.-, 4.1.1.1, 4.1.1.43, 4.1.1.74), encoded by YALI0D10131g.
- 0.00919498 prot_Q6C120 + 2-oxoglutarate + L-valine -> 3-methyl-2-oxobutanoate + L-glutamate in the cytoplasm. valine transaminase (EC 2.6.1.42), encoded by YALI0F19910g. PMID 9748245. Reaction included due to orthology and bidirectional BLAST with S. cerevisiae gene, added by getModelFromHomology
- 0.088858 prot_Q6CA04 + 3-methyl-2-oxobutanoate + H+ -> CO2 + isobutyraldehyde in the cytoplasm. 3-methyl-2-oxobutanoate decarboxylase (EC 4.1.1.-, 4.1.1.1, 4.1.1.43, 4.1.1.74), encoded by YALI0D06930g. PMID 12902239.
- 0.00624241 prot_Q6CGX5 + H+ + isobutyraldehyde + NADH -> isobutanol + NAD in the cytoplasm. aldehyde dehydrogenase (isobutyl alcohol, NAD) (EC 1.1.1.-, 1.1.1.1, 1.1.1.284), encoded by YALI0A15147g. PMID 12702265. Reaction included due to orthology with S. cerevisiae gene, added by getModelFromHomology
- 0.00625338 prot_Q6CGT5 + H+ + isobutyraldehyde + NADH -> isobutanol + NAD in the cytoplasm. aldehyde dehydrogenase (isobutyl alcohol, NAD) (EC 1.1.1.-, 1.1.1.1, 1.1.1.284), encoded by YALI0A16379g. PMID 12702265. Reaction included due to orthology with S. cerevisiae gene, added by getModelFromHomology
- 0.00626569 prot_Q6C7T0 + H+ + isobutyraldehyde + NADH -> isobutanol + NAD in the cytoplasm. aldehyde dehydrogenase (isobutyl alcohol, NAD) (EC 1.1.1.-, 1.1.1.1, 1.1.1.284), encoded by YALI0D25630g. PMID 12702265. Reaction included due to orthology with S. cerevisiae gene, added by getModelFromHomology
- 0.00633759 prot_Q6C6P0 + H+ + isobutyraldehyde + NADH -> isobutanol + NAD in the cytoplasm. aldehyde dehydrogenase (isobutyl alcohol, NAD) (EC 1.1.1.-, 1.1.1.1, 1.1.1.284), encoded by YALI0E07766g. PMID 12702265. Reaction included due to orthology with S. cerevisiae gene, added by getModelFromHomology
- 0.00629725 prot_F2Z678 + H+ + isobutyraldehyde + NADH -> isobutanol + NAD in the cytoplasm. aldehyde dehydrogenase (isobutyl alcohol, NAD) (EC 1.1.1.-, 1.1.1.1, 1.1.1.284), encoded by YALI0E17787g. PMID 12702265. Reaction included due to orthology with S. cerevisiae gene, added by getModelFromHomology
- 0.32533 prot_Q6C297 + H+ + isobutyraldehyde + NADH -> isobutanol + NAD in the cytoplasm. aldehyde dehydrogenase (isobutyl alcohol, NAD) (EC 1.1.1.-, 1.1.1.1, 1.1.1.284), encoded by YALI0F09603g. PMID 12702265. Reaction included due to orthology with S. cerevisiae gene, added by getModelFromHomology
- 0.0841787 prot_Q6C9L5 + 3-methyl-2-oxobutanoate + H+ -> CO2 + isobutyraldehyde in the cytoplasm. 3-methyl-2-oxobutanoate decarboxylase (EC 4.1.1.-, 4.1.1.1, 4.1.1.43, 4.1.1.74), encoded by YALI0D10131g. PMID 12902239.
- 2.08773 prot_Q6C7Y2 + phosphoribosyl-formamido-carboxamide + THF -> 10-formyl-THF + AICAR in the cytoplasm. phosphoribosylaminoimidazolecarboxamide formyltransferase (reversible) (EC 2.1.2.3, 3.5.4.10), encoded by YALI0D24409g. Reaction included due to orthology and bidirectional BLAST with S. cerevisiae gene, added by getModelFromHomology
- 2.08773 prot_Q6C7Y2 + 10-formyl-THF + AICAR -> phosphoribosyl-formamido-carboxamide + THF in the cytoplasm. phosphoribosylaminoimidazolecarboxamide formyltransferase (EC 2.1.2.3, 3.5.4.10), encoded by YALI0D24409g. Reaction included due to orthology and bidirectional BLAST with S. cerevisiae gene, added by getModelFromHomology
- 2.08773 prot_Q6C7Y2 + phosphoribosyl-formamido-carboxamide -> H2O + IMP in the cytoplasm. inosine monophosphate cyclohydrolase (EC 2.1.2.3, 3.5.4.10), encoded by YALI0D24409g. Reaction included due to orthology and bidirectional BLAST with S. cerevisiae gene, added by getModelFromHomology
- 2.08773 prot_Q6C7Y2 + H2O + IMP -> phosphoribosyl-formamido-carboxamide in the cytoplasm. inosine monophosphate cyclohydrolase (reversible) (EC 2.1.2.3, 3.5.4.10), encoded by YALI0D24409g. Reaction included due to orthology and bidirectional BLAST with S. cerevisiae gene, added by getModelFromHomology
- 0.0165114 prot_Q6C6D8 + L-serine -> ammonium + pyruvate in the cytoplasm. L-serine deaminase (EC 4.3.1.17, 4.3.1.19), encoded by YALI0E10307g. PMID 2194168. Reaction included due to bidirectional BLAST with S. cerevisiae gene, added by getModelFromHomology
- 0.517617 prot_Q6C1B7 + NADP(+) + prephenate -> 3-(4-hydroxyphenyl)pyruvate + CO2 + NADPH in the cytoplasm. prephenate dehydrogenase (NADP) (EC 1.3.1.13), encoded by YALI0F17644g. PMID 2697638. Reaction included due to orthology and bidirectional BLAST with S. cerevisiae gene, added by getModelFromHomology
- 0.011364 prot_Q6CDX6 + 3-phospho-serine + H2O -> L-serine + phosphate in the cytoplasm. phosphoserine phosphatase (L-serine) (EC 3.1.3.3), encoded by YALI0B20438g. PMID 1326413. Reaction included due to orthology and bidirectional BLAST with S. cerevisiae gene, added by getModelFromHomology
- 0.69924 prot_Q6CFG7 + 2-methylbutanal + H+ + NADPH -> 2-methylbutanol + NADP(+) in the cytoplasm. aldehyde dehydrogenase (2-methylbutanol, NADP) (EC 1.1.1.-, 1.1.1.2), encoded by YALI0B07117g. PMID 12210903, 12423374. Reaction included due to bidirectional BLAST with S. cerevisiae gene, added by getModelFromHomology
- 2.40745 prot_Q6CDR7 + 2-methylbutanal + H+ + NADPH -> 2-methylbutanol + NADP(+) in the cytoplasm. aldehyde dehydrogenase (2-methylbutanol, NADP) (EC 1.1.1.-, 1.1.1.2), encoded by YALI0B21780g. PMID 12210903, 12423374. Reaction included due to bidirectional BLAST with S. cerevisiae gene, added by getModelFromHomology
- 0.640072 prot_Q6CCI5 + 2-methylbutanal + H+ + NADPH -> 2-methylbutanol + NADP(+) in the cytoplasm. aldehyde dehydrogenase (2-methylbutanol, NADP) (EC 1.1.1.-, 1.1.1.2), encoded by YALI0C09119g. PMID 12210903, 12423374. Reaction included due to bidirectional BLAST with S. cerevisiae gene, added by getModelFromHomology
- 0.651488 prot_Q6CC16 + 2-methylbutanal + H+ + NADPH -> 2-methylbutanol + NADP(+) in the cytoplasm. aldehyde dehydrogenase (2-methylbutanol, NADP) (EC 1.1.1.-, 1.1.1.2), encoded by YALI0C13508g. PMID 12210903, 12423374. Reaction included due to bidirectional BLAST with S. cerevisiae gene, added by getModelFromHomology
- 0.639569 prot_Q6CAC3 + 2-methylbutanal + H+ + NADPH -> 2-methylbutanol + NADP(+) in the cytoplasm. aldehyde dehydrogenase (2-methylbutanol, NADP) (EC 1.1.1.-, 1.1.1.2), encoded by YALI0D04092g. PMID 12210903, 12423374. Reaction included due to bidirectional BLAST with S. cerevisiae gene, added by getModelFromHomology
- 3.7028 prot_Q6C5G1 + 2-methylbutanal + H+ + NADPH -> 2-methylbutanol + NADP(+) in the cytoplasm. aldehyde dehydrogenase (2-methylbutanol, NADP) (EC 1.1.1.-, 1.1.1.2), encoded by YALI0E18348g. PMID 12210903, 12423374. Reaction included due to bidirectional BLAST with S. cerevisiae gene, added by getModelFromHomology
- 0.297709 prot_Q6C2L0 + 2-methylbutanal + H+ + NADPH -> 2-methylbutanol + NADP(+) in the cytoplasm. aldehyde dehydrogenase (2-methylbutanol, NADP) (EC 1.1.1.-, 1.1.1.2), encoded by YALI0F06974g. PMID 12210903, 12423374. Reaction included due to bidirectional BLAST with S. cerevisiae gene, added by getModelFromHomology
- 6.75742 prot_Q6C177 + 2-methylbutanal + H+ + NADPH -> 2-methylbutanol + NADP(+) in the cytoplasm. aldehyde dehydrogenase (2-methylbutanol, NADP) (EC 1.1.1.-, 1.1.1.2), encoded by YALI0F18590g. PMID 12210903, 12423374. Reaction included due to bidirectional BLAST with S. cerevisiae gene, added by getModelFromHomology
- 0.0841787 prot_Q6C9L5 + (S)-3-methyl-2-oxopentanoate + H+ -> 2-methylbutanal + CO2 in the cytoplasm. 3-methyl-2-oxopentanoate decarboxylase (EC 4.1.1.-, 4.1.1.1, 4.1.1.43, 4.1.1.74), encoded by YALI0D10131g. PMID 12902239.
- 0.0898306 prot_Q6CE59 + D-fructose 6-phosphate -> D-mannose 6-phosphate in the cytoplasm. mannose-6-phosphate isomerase (reversible) (EC 5.3.1.8), encoded by YALI0B18348g. Reaction included due to orthology and bidirectional BLAST with S. cerevisiae gene, added by getModelFromHomology
- 0.633306 prot_Q6CE59 + D-mannose 6-phosphate -> D-fructose 6-phosphate in the cytoplasm. mannose-6-phosphate isomerase (EC 5.3.1.8), encoded by YALI0B18348g. Reaction included due to orthology and bidirectional BLAST with S. cerevisiae gene, added by getModelFromHomology
- 0.0807291 prot_P59680 + ATP + D-fructose 6-phosphate -> ADP + D-fructose 1,6-bisphosphate + H+ in the cytoplasm. phosphofructokinase (EC 2.7.1.11), encoded by YALI0D16357g and YALI0D16357g. PMID 3007939. Reaction included due to bidirectional BLAST with S. cerevisiae gene, added by getModelFromHomology
- 0.172102 prot_Q6C4K5 + D-fructose 1,6-bisphosphate -> dihydroxyacetone phosphate + glyceraldehyde 3-phosphate in the cytoplasm. fructose-bisphosphate aldolase (EC 4.1.2.13), encoded by YALI0E26004g. PMID 8435847. Reaction included due to orthology and bidirectional BLAST with S. cerevisiae gene, added by getModelFromHomology
- 5550.28 prot_Q6C4K5 + D-glyceraldehyde + dihydroxyacetone phosphate -> D-fructose 1-phosphate in the cytoplasm. D-fructose 1-phosphate D-glyceraldehyde-3-phosphate-lyase (reversible) (EC 4.1.2.13), encoded by YALI0E26004g. Reaction included due to orthology and bidirectional BLAST with S. cerevisiae gene, added by getModelFromHomology
- 1.82575 prot_Q6C4K5 + D-fructose 1-phosphate -> D-glyceraldehyde + dihydroxyacetone phosphate in the cytoplasm. D-fructose 1-phosphate D-glyceraldehyde-3-phosphate-lyase (EC 4.1.2.13), encoded by YALI0E26004g. Reaction included due to orthology and bidirectional BLAST with S. cerevisiae gene, added by getModelFromHomology
- 5550.28 prot_Q6C4K5 + D-erythrose 4-phosphate + dihydroxyacetone phosphate -> sedoheptulose 1,7-bisphosphate in the cytoplasm. sedoheptulose 1,7-bisphosphate D-glyceraldehyde-3-phosphate-lyase (reversible) (EC 4.1.2.13), encoded by YALI0E26004g. Reaction included due to orthology and bidirectional BLAST with S. cerevisiae gene, added by getModelFromHomology
- 3700.19 prot_Q6C4K5 + sedoheptulose 1,7-bisphosphate -> D-erythrose 4-phosphate + dihydroxyacetone phosphate in the cytoplasm. sedoheptulose 1,7-bisphosphate D-glyceraldehyde-3-phosphate-lyase (EC 4.1.2.13), encoded by YALI0E26004g. Reaction included due to orthology and bidirectional BLAST with S. cerevisiae gene, added by getModelFromHomology
- 0.0898566 prot_Q6CDZ3 + D-erythrose 4-phosphate + H2O + phosphoenolpyruvate -> 7-phospho-2-dehydro-3-deoxy-D-arabino-heptonic acid + phosphate in the cytoplasm. 3-deoxy-D-arabino-heptulosonate 7-phosphate synthetase (EC 2.5.1.54), encoded by YALI0B20020g. PMID 2880280. Reaction included due to orthology and bidirectional BLAST with S. cerevisiae gene, added by getModelFromHomology
- 0.150058 prot_Q6C1X5 + 7-phospho-2-dehydro-3-deoxy-D-arabino-heptonic acid -> 3-dehydroquinate + phosphate in the cytoplasm. 3-dehydroquinate synthase (EC 1.1.1.25, 2.5.1.19, 2.7.1.71, 4.2.1.10, 4.2.3.4), encoded by YALI0F12639g. PMID 6355828. Reaction included due to orthology and bidirectional BLAST with S. cerevisiae gene, added by getModelFromHomology
- 0.150058 prot_Q6C1X5 + 3-dehydroquinate -> 3-dehydroshikimate + H2O in the cytoplasm. 3-dehydroquinate dehydratase (EC 1.1.1.25, 2.5.1.19, 2.7.1.71, 4.2.1.10, 4.2.3.4), encoded by YALI0F12639g. Reaction included due to orthology and bidirectional BLAST with S. cerevisiae gene, added by getModelFromHomology
- 0.141392 prot_Q6C1X5 + 3-dehydroshikimate + H+ + NADPH -> NADP(+) + shikimate in the cytoplasm. shikimate dehydrogenase (EC 1.1.1.25, 2.5.1.19, 2.7.1.71, 4.2.1.10, 4.2.3.4), encoded by YALI0F12639g. PMID 6355828. Reaction included due to orthology and bidirectional BLAST with S. cerevisiae gene, added by getModelFromHomology
- 0.775301 prot_Q6C1X5 + ATP + shikimate -> 3-phosphoshikimic acid + ADP + H+ in the cytoplasm. shikimate kinase (EC 1.1.1.25, 2.5.1.19, 2.7.1.71, 4.2.1.10, 4.2.3.4), encoded by YALI0F12639g. PMID 6355828. Reaction included due to orthology and bidirectional BLAST with S. cerevisiae gene, added by getModelFromHomology
- 1.38447 prot_Q6C1X5 + 3-phosphoshikimic acid + phosphoenolpyruvate -> 5-O-(1-carboxyvinyl)-3-phosphoshikimic acid + phosphate in the cytoplasm. 3-phosphoshikimate 1-carboxyvinyltransferase (EC 1.1.1.25, 2.5.1.19, 2.7.1.71, 4.2.1.10, 4.2.3.4), encoded by YALI0F12639g. PMID 6355828. Reaction included due to orthology and bidirectional BLAST with S. cerevisiae gene, added by getModelFromHomology
- 1.28515 prot_Q6C8Q1 + 5-O-(1-carboxyvinyl)-3-phosphoshikimic acid -> chorismate + phosphate in the cytoplasm. chorismate synthase (EC 4.2.3.5), encoded by YALI0D17930g. PMID 8971708. Reaction included due to orthology and bidirectional BLAST with S. cerevisiae gene, added by getModelFromHomology
- 0.0408551 prot_Q6C5V8 + 0.0380157 prot_Q6C9H7 + chorismate + L-glutamine -> anthranilate + H+ + L-glutamate + pyruvate in the cytoplasm. anthranilate synthase (EC 4.1.3.27), encoded by YALI0E14751g and YALI0D11110g. PMID 8001582. Reaction included due to orthology and bidirectional BLAST with S. cerevisiae gene, added by getModelFromHomology
- 0.0220875 prot_Q6C5J7 + chorismate -> prephenate in the cytoplasm. chorismate mutase (EC 5.4.99.5), encoded by YALI0E17479g. PMID 3027508. Reaction included due to orthology and bidirectional BLAST with S. cerevisiae gene, added by getModelFromHomology
- 0.00460202 prot_Q6CEA0 + H+ + prephenate -> CO2 + H2O + keto-phenylpyruvate in the cytoplasm. prephenate dehydratase (EC 4.2.1.51), encoded by YALI0B17336g. PMID 7502583. Reaction included due to orthology with S. cerevisiae gene, added by getModelFromHomology
- 0.0875159 prot_Q6CCS4 + D-erythrose 4-phosphate + H2O + phosphoenolpyruvate -> 7-phospho-2-dehydro-3-deoxy-D-arabino-heptonic acid + phosphate in the cytoplasm. 3-deoxy-D-arabino-heptulosonate 7-phosphate synthetase (EC 2.5.1.54), encoded by YALI0C06952g. PMID 2880280. Reaction included due to orthology and bidirectional BLAST with S. cerevisiae gene, added by getModelFromHomology
- 0.433273 prot_Q6C1K2 + D-erythrose 4-phosphate + D-fructose 6-phosphate -> glyceraldehyde 3-phosphate + sedoheptulose 7-phosphate in the cytoplasm. transaldolase (reversible) (EC 2.2.1.2), encoded by YALI0F15587g. PMID 8300619. Reaction included due to orthology and bidirectional BLAST with S. cerevisiae gene, added by getModelFromHomology
- 0.0343094 prot_Q6CCU7 + glyceraldehyde 3-phosphate + NAD + phosphate -> 1,3-bisphospho-D-glycerate + H+ + NADH in the cytoplasm. glyceraldehyde-3-phosphate dehydrogenase (EC 1.2.1.12), encoded by YALI0C06369g. PMID 3905788. Reaction included due to orthology and bidirectional BLAST with S. cerevisiae gene, added by getModelFromHomology
- 0.0144439 prot_Q6CFX7 + 1,3-bisphospho-D-glycerate -> 2,3-bisphospho-D-glyceric acid + H+ in the cytoplasm. diphosphoglyceromutase (EC 5.4.2.11), encoded by YALI0B02728g. PMID 6313356. Reaction included due to orthology and bidirectional BLAST with S. cerevisiae gene, added by getModelFromHomology
- 0.0144439 prot_Q6CFX7 + 2,3-bisphospho-D-glyceric acid + H+ -> 1,3-bisphospho-D-glycerate in the cytoplasm. diphosphoglyceromutase (reversible) (EC 5.4.2.11), encoded by YALI0B02728g. PMID 6313356. Reaction included due to orthology and bidirectional BLAST with S. cerevisiae gene, added by getModelFromHomology
- 0.135186 prot_Q6CCU7 + 1,3-bisphospho-D-glycerate + H+ + NADH -> glyceraldehyde 3-phosphate + NAD + phosphate in the cytoplasm. glyceraldehyde-3-phosphate dehydrogenase (reversible) (EC 1.2.1.12), encoded by YALI0C06369g. PMID 3905788. Reaction included due to orthology and bidirectional BLAST with S. cerevisiae gene, added by getModelFromHomology
- 0.763226 prot_Q6C1K2 + glyceraldehyde 3-phosphate + sedoheptulose 7-phosphate -> D-erythrose 4-phosphate + D-fructose 6-phosphate in the cytoplasm. transaldolase (EC 2.2.1.2), encoded by YALI0F15587g. PMID 8300619. Reaction included due to orthology and bidirectional BLAST with S. cerevisiae gene, added by getModelFromHomology
- 0.217334 prot_Q6C6T4 + D-erythrose 4-phosphate + D-xylulose 5-phosphate -> D-fructose 6-phosphate + glyceraldehyde 3-phosphate in the cytoplasm. transketolase 2 (EC 2.2.1.1), encoded by YALI0E06479g. Reaction included due to orthology and bidirectional BLAST with S. cerevisiae gene, added by getModelFromHomology
- 0.217334 prot_Q6C6T4 + D-fructose 6-phosphate + glyceraldehyde 3-phosphate -> D-erythrose 4-phosphate + D-xylulose 5-phosphate in the cytoplasm. transketolase 2 (reversible) (EC 2.2.1.1), encoded by YALI0E06479g. Reaction included due to orthology and bidirectional BLAST with S. cerevisiae gene, added by getModelFromHomology
- 0.00581261 prot_Q6CC71 + D-xylulose 5-phosphate -> D-ribulose 5-phosphate in the cytoplasm. ribulose 5-phosphate 3-epimerase (reversible) (EC 5.1.3.1), encoded by YALI0C11880g. PMID 9032985. Reaction included due to orthology and bidirectional BLAST with S. cerevisiae gene, added by getModelFromHomology
- 0.00581261 prot_Q6CC71 + D-ribulose 5-phosphate -> D-xylulose 5-phosphate in the cytoplasm. ribulose 5-phosphate 3-epimerase (EC 5.1.3.1), encoded by YALI0C11880g. PMID 9032985. Reaction included due to orthology and bidirectional BLAST with S. cerevisiae gene, added by getModelFromHomology
- 0.217334 prot_Q6C6T4 + D-xylulose 5-phosphate + ribose-5-phosphate -> glyceraldehyde 3-phosphate + sedoheptulose 7-phosphate in the cytoplasm. transketolase 1 (EC 2.2.1.1), encoded by YALI0E06479g. PMID 8268320. Reaction included due to orthology and bidirectional BLAST with S. cerevisiae gene, added by getModelFromHomology
- 0.217334 prot_Q6C6T4 + glyceraldehyde 3-phosphate + sedoheptulose 7-phosphate -> D-xylulose 5-phosphate + ribose-5-phosphate in the cytoplasm. transketolase 1 (reversible) (EC 2.2.1.1), encoded by YALI0E06479g. PMID 8268320. Reaction included due to orthology and bidirectional BLAST with S. cerevisiae gene, added by getModelFromHomology
- 15.0812 prot_Q6C0G0 + 22.7008 prot_Q6CER7 + ATP + ribose-5-phosphate -> AMP + H+ + PRPP in the cytoplasm. phosphoribosylpyrophosphate synthetase (EC 2.7.6.1), encoded by YALI0F25047g and YALI0B13552g. PMID 10212224. Reaction included due to orthology and bidirectional BLAST with S. cerevisiae gene, added by getModelFromHomology, manual curated grRules
- 5.90809 prot_Q6CEI8 + H2O + L-glutamine + PRPP -> 5-phosphoribosylamine + diphosphate + L-glutamate in the cytoplasm. phosphoribosylpyrophosphate amidotransferase (EC 2.4.2.14), encoded by YALI0B15304g. Reaction included due to orthology and bidirectional BLAST with S. cerevisiae gene, added by getModelFromHomology
- 0.000138643 prot_Q6CFH4 + ribose-5-phosphate -> D-ribulose 5-phosphate in the cytoplasm. ribose-5-phosphate isomerase (reversible) (EC 5.3.1.6), encoded by YALI0B06941g. PMID 9763699. Reaction included due to bidirectional BLAST with S. cerevisiae gene, added by getModelFromHomology
- 0.000445941 prot_Q6C2T9 + glyceraldehyde 3-phosphate -> dihydroxyacetone phosphate in the cytoplasm. triose-phosphate isomerase (reversible) (EC 5.3.1.1), encoded by YALI0F05214g. PMID 6759603. Reaction included due to orthology and bidirectional BLAST with S. cerevisiae gene, added by getModelFromHomology
- 0.0148944 prot_Q6C2T9 + dihydroxyacetone phosphate -> glyceraldehyde 3-phosphate in the cytoplasm. triose-phosphate isomerase (EC 5.3.1.1), encoded by YALI0F05214g. PMID 6759603. Reaction included due to orthology and bidirectional BLAST with S. cerevisiae gene, added by getModelFromHomology
- 0.0807291 prot_P59680 + ATP + sedoheptulose 7-phosphate -> ADP + H+ + sedoheptulose 1,7-bisphosphate in the cytoplasm. phosphofructokinase (s7p) (EC 2.7.1.11), encoded by YALI0D16357g and YALI0D16357g. Reaction included due to bidirectional BLAST with S. cerevisiae gene, added by getModelFromHomology
- 1.82646 prot_Q6C9Q2 + sedoheptulose 1,7-bisphosphate -> phosphate + sedoheptulose 7-phosphate in the cytoplasm. sedoheptulose bisphosphatase (EC 3.1.3.37), encoded by YALI0D09229g. PMID 21663798, 22672422. Reaction included due to orthology and bidirectional BLAST with S. cerevisiae gene, added by getModelFromHomology
- 0.0129132 prot_P29407 + 1,3-bisphospho-D-glycerate + ADP -> 3-phosphoglycerate + ATP in the cytoplasm. phosphoglycerate kinase (EC 2.7.2.3), encoded by YALI0D12400g. PMID 6347186. Reaction included due to bidirectional BLAST with S. cerevisiae gene, added by getModelFromHomology
- 0.0040746 prot_Q6C284 + 3-phosphoglycerate + NAD -> 3-phospho-hydroxypyruvate + H+ + NADH in the cytoplasm. phosphoglycerate dehydrogenase (EC 1.1.1.399, 1.1.1.95), encoded by YALI0F09966g. PMID 12525494. Reaction included due to orthology and bidirectional BLAST with S. cerevisiae gene, added by getModelFromHomology
- 0.0351318 prot_P29407 + 3-phosphoglycerate + ATP -> 1,3-bisphospho-D-glycerate + ADP in the cytoplasm. phosphoglycerate kinase (reversible) (EC 2.7.2.3), encoded by YALI0D12400g. PMID 6347186. Reaction included due to bidirectional BLAST with S. cerevisiae gene, added by getModelFromHomology
- 0.0144439 prot_Q6CFX7 + 3-phosphoglycerate -> 2-phospho-D-glyceric acid in the cytoplasm. phosphoglycerate mutase (EC 5.4.2.11), encoded by YALI0B02728g. PMID 3033435. Reaction included due to orthology and bidirectional BLAST with S. cerevisiae gene, added by getModelFromHomology
- 0.0571329 prot_Q6C1F3 + 2-phospho-D-glyceric acid -> H2O + phosphoenolpyruvate in the cytoplasm. enolase (EC 4.2.1.11), encoded by YALI0F16819g. PMID 7520111. Reaction included due to orthology and bidirectional BLAST with S. cerevisiae gene, added by getModelFromHomology
- 0.385693 prot_Q6C1F3 + H2O + phosphoenolpyruvate -> 2-phospho-D-glyceric acid in the cytoplasm. enolase (reversible) (EC 4.2.1.11), encoded by YALI0F16819g. PMID 7520111. Reaction included due to orthology and bidirectional BLAST with S. cerevisiae gene, added by getModelFromHomology
- 0.0144439 prot_Q6CFX7 + 2-phospho-D-glyceric acid -> 3-phosphoglycerate in the cytoplasm. phosphoglycerate mutase (reversible) (EC 5.4.2.11), encoded by YALI0B02728g. PMID 3033435. Reaction included due to orthology and bidirectional BLAST with S. cerevisiae gene, added by getModelFromHomology
- 0.0678496 prot_P30614 + ADP + H+ + phosphoenolpyruvate -> ATP + pyruvate in the cytoplasm. pyruvate kinase (EC 2.7.1.40), encoded by YALI0F09185g. PMID 6185493. Reaction included due to orthology and bidirectional BLAST with S. cerevisiae gene, added by getModelFromHomology
- 0.0597233 prot_Q6C985 + D-mannose 6-phosphate -> D-mannose 1-phosphate in the cytoplasm. phosphomannomutase (reversible) (EC 5.4.2.8), encoded by YALI0D13112g. Reaction included due to bidirectional BLAST with S. cerevisiae gene, added by getModelFromHomology
- 1.83106 prot_Q6C985 + D-mannose 1-phosphate -> D-mannose 6-phosphate in the cytoplasm. phosphomannomutase (EC 5.4.2.8), encoded by YALI0D13112g. Reaction included due to bidirectional BLAST with S. cerevisiae gene, added by getModelFromHomology
- 1.6829 prot_Q6CFS3 + D-glucose 6-phosphate -> 1D-myo-inositol 1-phosphate in the cytoplasm. myo-inositol-1-phosphate synthase (EC 5.5.1.4), encoded by YALI0B04312g. Reaction included due to orthology and bidirectional BLAST with S. cerevisiae gene, added by getModelFromHomology
- 2.22035 prot_Q6C7B8 + D-glucose 6-phosphate -> D-glucose 1-phosphate in the cytoplasm. phosphoglucomutase (EC 5.4.2.2), encoded by YALI0E02090g. PMID 18042468, 8119301. Reaction included due to orthology and bidirectional BLAST with S. cerevisiae gene, added by getModelFromHomology
- 22.2035 prot_Q6C7B8 + D-glucose 1-phosphate -> D-glucose 6-phosphate in the cytoplasm. phosphoglucomutase (reversible) (EC 5.4.2.2), encoded by YALI0E02090g. PMID 18042468, 8119301. Reaction included due to orthology and bidirectional BLAST with S. cerevisiae gene, added by getModelFromHomology
- 0.165433 prot_Q6CI26 + D-glucose 1-phosphate + H+ + UTP -> diphosphate + UDP-D-glucose in the cytoplasm. UTP-glucose-1-phosphate uridylyltransferase (EC 2.7.7.9), encoded by YALI0A02310g. PMID 7588797. Reaction included due to orthology and bidirectional BLAST with S. cerevisiae gene, added by getModelFromHomology